Sphingomonas_sp_MAG_01_testmultiplegenomes (TheMEMOLab/SalmonMicrobialGenomeAtlas_SMGA): Citrate cycle (TCA cycle)
Organism: an organism or community that the file does not name
11 reactions and 11 genes.
The model file names no subsystems; reactions are grouped by the subsystem or pathway that their identifiers have in BiGG, VMH, KEGG or MetaCyc, so a group may be only a fragment of its pathway.

1. S malate NAD plus oxidoreductase (R_rxn00248), EC 1.1.1.299, 1.1.1.37
   Nicotinamide adenine dinucleotide + L-Malate <-> H+ + Nicotinamide adenine dinucleotide - reduced + Oxaloacetate  (cytosol)
   Genes: Sphingomonas_sp._MAG_01__testmultiplegenomes.RAST.CDS.2479

2. acetyl CoA oxaloacetate C acetyltransferase thioester hydrolysing (R_rxn00256), EC 2.3.3.1, 2.3.3.16, 2.3.3.3
   H2O + Acetyl-CoA + Oxaloacetate -> H+ + Coenzyme A + Citrate  (cytosol)
   Genes: Sphingomonas_sp._MAG_01__testmultiplegenomes.RAST.CDS.3993

3. citrate hydro lyase cis aconitate forming (R_rxn00974), EC 4.2.1.3, 4.2.1.4
   Citrate <-> H2O + Cis-Aconitate  (cytosol)
   Genes: Sphingomonas_sp._MAG_01__testmultiplegenomes.RAST.CDS.2741

4. isocitrate hydro lyase cis aconitate forming (R_rxn01388), EC 4.2.1.3
   Isocitrate <-> H2O + Cis-Aconitate  (cytosol)
   Genes: Sphingomonas_sp._MAG_01__testmultiplegenomes.RAST.CDS.2741

5. Succinate CoA ligase ADP forming (R_rxn00285), EC 6.2.1.5
   ATP + Coenzyme A + Succinate <-> ADP + Phosphate + Succinyl-CoA  (cytosol)
   Genes: Sphingomonas_sp._MAG_01__testmultiplegenomes.RAST.CDS.2480 and Sphingomonas_sp._MAG_01__testmultiplegenomes.RAST.CDS.2921

6. succinyl CoA enzyme N6 dihydrolipoyllysine S succinyltransferase (R_rxn01872), EC 2.3.1.61
   Succinyl-CoA + Dihydrolipoamide <-> Coenzyme A + S-Succinyldihydrolipoamide  (cytosol)
   Genes: Sphingomonas_sp._MAG_01__testmultiplegenomes.RAST.CDS.1705

7. R03316 (R_rxn02376), EC 1.2.4.2
   3-Carboxy-1-hydroxypropyl-ThPP + Lipoamide <-> Thiamine diphosphate + S-Succinyldihydrolipoamide  (cytosol)
   Genes: Sphingomonas_sp._MAG_01__testmultiplegenomes.RAST.CDS.1706

8. R00621 (R_rxn00441), EC 1.2.4.2
   H+ + Thiamine diphosphate + 2-Oxoglutarate -> CO2 + 3-Carboxy-1-hydroxypropyl-ThPP  (cytosol)
   Genes: Sphingomonas_sp._MAG_01__testmultiplegenomes.RAST.CDS.1706

9. S malate hydro lyase fumarate forming (R_rxn00799), EC 4.2.1.2
   L-Malate <-> H2O + Fumarate  (cytosol)
   Genes: Sphingomonas_sp._MAG_01__testmultiplegenomes.RAST.CDS.2412 or (Sphingomonas_sp._MAG_01__testmultiplegenomes.RAST.CDS.2946 or Sphingomonas_sp._MAG_01__testmultiplegenomes.RAST.CDS.3579)

10. Isocitrate NADP plus oxidoreductase (R_rxn01387), EC 1.1.1.42
   Nicotinamide adenine dinucleotide phosphate + Isocitrate <-> H+ + Nicotinamide adenine dinucleotide phosphate - reduced + Oxalatosuccinate(3-)  (cytosol)
   Genes: Sphingomonas_sp._MAG_01__testmultiplegenomes.RAST.CDS.3388

11. oxalosuccinate carboxy lyase 2 oxoglutarate forming (R_rxn00199), EC 1.1.1.42, 4.1.1.-
   H+ + Oxalatosuccinate(3-) -> CO2 + 2-Oxoglutarate  (cytosol)
   Genes: Sphingomonas_sp._MAG_01__testmultiplegenomes.RAST.CDS.3388

Genes: Sphingomonas_sp._MAG_01__testmultiplegenomes.RAST.CDS.3388, Sphingomonas_sp._MAG_01__testmultiplegenomes.RAST.CDS.2479, Sphingomonas_sp._MAG_01__testmultiplegenomes.RAST.CDS.3993, Sphingomonas_sp._MAG_01__testmultiplegenomes.RAST.CDS.2480, Sphingomonas_sp._MAG_01__testmultiplegenomes.RAST.CDS.2921, Sphingomonas_sp._MAG_01__testmultiplegenomes.RAST.CDS.1706, Sphingomonas_sp._MAG_01__testmultiplegenomes.RAST.CDS.2412, Sphingomonas_sp._MAG_01__testmultiplegenomes.RAST.CDS.2946, Sphingomonas_sp._MAG_01__testmultiplegenomes.RAST.CDS.3579, Sphingomonas_sp._MAG_01__testmultiplegenomes.RAST.CDS.2741, Sphingomonas_sp._MAG_01__testmultiplegenomes.RAST.CDS.1705